Pyruvate metabolism in Escherichia coli KTE139
Subsystem of AGORA2 Escherichia coli KTE139, a genome-scale metabolic model of Escherichia coli KTE139, version 2.01. It holds 34 reactions and 78 genes.

1. S-(2-Hydroxyacyl)glutathione hydrolase
   H2O + S-(2-Hydroxyacyl)glutathione <=> 2-Hydroxy carboxylate + Reduced glutathione  (cytosol)
   Genes: WP_001305312.1

2. Lactoylglutathione Lyase, EC 4.4.1.5
   Reduced glutathione + methylglyoxal => (R)-S-lactoylglutathionate(1-)  (cytosol)
   Genes: WP_001237802.1 or WK3_RS14415

3. Hydroxyacylglutathione Hydrolase, EC 3.1.2.6
   H2O + (R)-S-lactoylglutathionate(1-) => Reduced glutathione + H+ + D-lactate  (cytosol)
   Genes: (WK3_RS20980 or WP_001052747.1) or WP_001305312.1

4. D-Lactate dehydrogenase irreversible, EC 1.1.2.4, 1.1.2.5
   2 Ferricytochrome c + D-lactate => 2 Ferrocytochrome C + 2 H+ + Pyruvate  (cytosol)
   Genes: WK3_RS15450 or WP_000097409.1 or WK3_RS11865

5. 2-aceto-2-hydroxybutanoate synthase, EC 2.2.1.6
   2-Oxobutanoate + H+ + Pyruvate => (S)-2-Aceto-2-hydroxybutanoate + CO2  (cytosol)
   Genes: WP_000168502.1 or WP_000751617.1 or WP_001387298.1

6. 4-hydroxy-2-oxohexanoate pyruvate-lyase (propanal-forming)
   Propanal + Pyruvate <=> 4-Hydroxy-2-oxohexanoate  (cytosol)
   Genes: WK3_RS20455 or WP_001013509.1

7. D-Lactate Dehydrogenase, EC 1.1.1.28
   D-lactate + NAD+ <=> H+ + NADH + Pyruvate  (cytosol)
   Genes: (WK3_RS11865 or WK3_RS15450 or WP_000097409.1) or (WK3_RS11865 or WK3_RS15450 or WP_000097409.1)

8. pyruvate formate lyase, EC 2.3.1.54
   CoA + Pyruvate => Acetyl-CoA + Formate  (cytosol)
   Genes: (WK3_RS02950 or WK3_RS18015 or WK3_RS07250) or (WK3_RS18010 or WK3_RS17625 or WK3_RS02945)

9. acetaldehyde dehydrogenase (acetylating), EC 1.2.1.10
   Acetaldehyde + CoA + NAD+ <=> Acetyl-CoA + H+ + NADH  (cytosol)
   Genes: WK3_RS15985 or WP_000044319.1 or WK3_RS10460

10. Acetyl-CoA:carbon-dioxide ligase (ADP-forming), EC 6.4.1.2
   Acetyl-CoA + Carboxybiotin-carboxyl-carrier protein => Holocarboxylase (biotin covalent bound to Lys residue of apoC) + Malonyl-CoA  (cytosol)
   Genes: WK3_RS21195 and WK3_RS10980

11. Pyruvate-flavodoxin oxidoreductase (EC 1.2.7.-), EC 1.2.7.1
   Acetyl-CoA + CO2 + Reduced ferredoxin <=> CoA + Oxidized ferredoxin + H+ + Pyruvate  (cytosol)
   Genes: WK3_RS15465

12. pyruvate oxidase, EC 1.2.2.2
   H2O + Pyruvate + Ubiquinone-8 => Acetate + CO2 + Ubiquinol-8  (cytosol)
   Genes: WK3_RS17770

13. acetate kinase, EC 2.7.2.1
   Acetate + ATP <=> Acetyl phosphate + ADP  (cytosol)
   Genes: (WK3_RS11075 or WK3_RS07245 or WP_000095707.1) or WK3_RS07245

14. acylphosphatase (2), EC 3.6.1.7
   Acetyl phosphate + H2O => Acetate + H+ + phosphate  (cytosol)
   Genes: WK3_RS17330

15. Pyrophosphate:acetate phosphotransferase
   Acetate + Diphosphate => Acetyl phosphate + phosphate  (cytosol)
   Genes: WK3_RS03615 or WP_000037984.1 or WP_000855407.1 or WP_000428627.1 or WP_000240546.1 or WK3_RS20600 or WK3_RS19670 or WK3_RS01295 or WP_000661637.1

16. phosphotransacetylase, EC 2.3.1.8
   Acetyl-CoA + phosphate <=> Acetyl phosphate + CoA  (cytosol)
   Genes: WP_000584522.1 or WK3_RS11070 or WP_000086709.1

17. pyruvate oxidase, EC 1.2.3.3
   H+ + O2 + phosphate + Pyruvate => Acetyl phosphate + CO2 + Hydrogen peroxide  (cytosol)
   Genes: WP_000815373.1

18. Formate-hydrogen lyase, EC 1.2.1.2, 1.12.1.2
   Formate + H+ => CO2 + Hydrogen  (cytosol)

19. D-lactate dehydrogenase, EC 1.1.2.4
   D-lactate + Ubiquinone-8 => Pyruvate + Ubiquinol-8  (cytosol)
   Genes: WK3_RS11865 or WP_000097409.1 or WK3_RS15450

20. L-Citramalyl-CoA hydro-lyase
   (3S)-citramalyl-CoA(5-) <=> H2O + itaconyl-CoA(5-)  (cytosol)
   Genes: WK3_RS04300

21. aldehyde dehydrogenase (aminoacetaldehyde, nad[c]), EC 1.2.1.3
   Aminoacetaldehyde + H2O + NAD+ <=> Glycine + 2 H+ + NADH  (cytosol)
   Genes: WP_000115931.1 or WP_000183978.1 or WP_000153502.1

22. (R)-Acetoin racemase
   (R)-Acetoin <=> (S)-Acetoin  (cytosol)
   Genes: WK3_RS05985 or WP_000816280.1

23. 2-Oxogluterate synthase, EC 1.2.4.2, 1.8.1.4, 2.3.1.61
   CO2 + NADH + Succinyl-CoA => 2-Oxoglutarate + CoA + NAD+  (cytosol)
   Genes: (WK3_RS18500 or WK3_RS02390) or WK3_RS02380 or (WK3_RS18495 or WK3_RS02385)

24. alcohol dehydrogenase (glycerol), EC 1.1.1.1
   D-Glyceraldehyde + H+ + NADH <=> Glycerol + NAD+  (cytosol)
   Genes: WK3_RS15000 or WP_000234742.1 or WP_000646085.1 or WK3_RS18720 or WK3_RS20590 or WP_000061766.1 or WK3_RS01200 or WK3_RS04875 or WK3_RS15985 or WP_001058819.1 or WP_000645210.1

25. Dihydroxyacetone phosphotransferase, EC 2.7.1.121
   glycerone + Phosphoenolpyruvate => Dihydroxyacetone phosphate + Pyruvate  (cytosol)
   Genes: WK3_RS16340 or WK3_RS16340 or WK3_RS16340 or WK3_RS16335 or WK3_RS16340 or WK3_RS16330

26. Methylglyoxal Synthase, EC 4.2.3.3
   Dihydroxyacetone phosphate => methylglyoxal + phosphate  (cytosol)
   Genes: WP_001295939.1 or WK3_RS17355

27. Lactaldehyde Dehydrogenase, EC 1.2.1.22
   H2O + (S)-lactaldehyde + NAD+ => 2 H+ + L-lactate + NADH  (cytosol)
   Genes: WK3_RS04885 or WK3_RS15230

28. S lactate acetaldehyde lyase formate forming
   L-lactate => Acetaldehyde + Formate  (cytosol)
   Genes: WK3_RS22260

29. L-Lactate dehydrogenase, irreversible
   2 Ferricytochrome c + L-lactate => 2 Ferrocytochrome C + 2 H+ + Pyruvate  (cytosol)
   Genes: WK3_RS04800

30. L-Lactate dehydrogenase (ubiquinone), EC 1.1.2.3
   L-lactate + Ubiquinone-8 => Pyruvate + Ubiquinol-8  (cytosol)
   Genes: WK3_RS04800

31. L-Lactate dehydrogenase (menaquinone), EC 1.1.2.3
   L-lactate + Menaquinone 8 => Menaquinol 8 + Pyruvate  (cytosol)
   Genes: WK3_RS04800

32. Lactaldehyde reductase (glycolaldehyde)
   glycolaldehyde + H+ + NADH <=> 1,2-Ethanediol + NAD+  (cytosol)
   Genes: WK3_RS09020 or WP_001546089.1

33. Malic Enzyme (NADP), EC 1.1.1.40
   L-malate + NADP+ => CO2 + NADPH + Pyruvate  (cytosol)
   Genes: WK3_RS10420

34. phosphoenolpyruvate carboxylase, EC 4.1.1.31
   CO2 + H2O + Phosphoenolpyruvate => H+ + Oxaloacetate + phosphate  (cytosol)
   Genes: WK3_RS02925 or WP_001005578.1